One subsystem of Generic genome-scale metabolic model of Homo sapiens (QuantitativeBiology/ai-hackathon-humangem), a genome-scale metabolic model of Homo sapiens: 11 reactions and 8 genes.

reaction | equation | compartment | EC | gene rule | PMID
Pregnenolone:NAD+ 3-oxidoreductase | NAD+ + pregnenolone → H+ + NADH + pregn-5-ene-3,20-dione | cytosol | 1.1.1.145 | HSD3B1 or HSD3B2 | 2243100, 2770297, 1944309, 12832414
steroid Delta-isomerase (pregn-5-ene-3,20-dione) | pregn-5-ene-3,20-dione → progesterone | cytosol | 5.3.3.1 | HSD3B1 or HSD3B2 | 2243100, 2770297, 1944309, 12832414
cytochrome P450 (progesterone) | H+ + NADPH + O2 + progesterone → 17alpha-hydroxyprogesterone + H2O + NADP+ | cytosol | 1.14.14.19 | CYP17A1 | 10406467
cytochrome P450 (17alpha-hydroxyprogesterone) | 17alpha-hydroxyprogesterone + NADPH + O2 → 4-androstene-3,17-dione + acetate + H2O + NADP+ | cytosol | 1.14.99.- | CYP17A1 | 7578007, 10049998, 10049998, 7578007
cytochrome P450 (17alpha-hydroxyprogesterone) | 17alpha-hydroxyprogesterone + H+ + NADPH + O2 → 11-deoxycortisol + H2O + NADP+ | cytosol | 1.14.14.16 | CYP21A2 | 3487786, 3038528
cytochrome P450 (17alpha-hydroxyprogesterone) | 17alpha-hydroxyprogesterone + NADPH + O2 ⇌ 4-androstene-3,17-dione + acetate + H2O + NADP+ | endoplasmic reticulum | 1.14.99.- | CYP17A1 | 7578007, 10049998, 10049998, 7578007
steroid,reduced ferredoxin:oxygen oxidoreductase (11-hydroxylating) | 11-deoxycortisol + H+ + NADPH + O2 → cortisol + H2O + NADP+ | mitochondria | 1.14.15.4 | CYP11B1 or CYP11B2 | 2592361, 1741400, 9536209
steroid 11beta-monooxygenase (cortisol) | cortisol + H+ + 2 NADPH + O2 → 11beta-hydroxyandrost-4-ene-3,17-dione + acetate + 2 H2O + 2 NADP+ | mitochondria | 1.14.15.4, 1.14.99.- | CYP17A1 or CYP11B1 or CYP11B2 | 10049998
Cortisol:NADP+ 11-oxidoreductase | cortisol + NADP+ → cortisone + H+ + NADPH | cytosol | 1.1.1.146 | HSD11B1 | 1885595
steroid 11beta-monooxygenase (cortisol) | cortisol + H+ + 2 NADPH + O2 → 11beta-hydroxyandrost-4-ene-3,17-dione + acetate + 2 H2O + 2 NADP+ | cytosol | 1.14.15.4, 1.14.14.19 | CYP17A1 or CYP11B1 or CYP11B2 or BCO2 | 10049998
steroid 11beta-monooxygenase (cortisol) | cortisol + H+ + 2 NADPH + O2 → 11beta-hydroxyandrost-4-ene-3,17-dione + acetate + 2 H2O + 2 NADP+ | endoplasmic reticulum | 1.14.15.4, 1.14.99.- | CYP17A1 or CYP11B1 or CYP11B2 | 10049998

Subsystem: Glucocorticoid biosynthesis